# Cardiolipin Biosynthesis CL(12:0/18:1(9Z)/20:0/20:1(11Z)) (SMP0007162, PW008020)

Organism: Saccharomyces cerevisiae
Category: Metabolite Pathway / Metabolic

## Reactions
1. Hydrogen Ion + Glycerone phosphate + NADPH => NADP + Glycerol 3-phosphate
2. (2E)-Hexadecenoyl-CoA + Glycerol 3-phosphate => Coenzyme A + 1-palmitoylglycerol 3-phosphate; catalysed by Glycerol-3-phosphate O-acyltransferase (GPT2, SCT1)
3. Palmityl-CoA + 1-palmitoylglycerol 3-phosphate => Coenzyme A + PA(12:0/18:1(9Z)); catalysed by oleoyl-CoA: lysophosphatidate acyltransferase (LOA1, ALE1, TGL4, SLC1, TGL5)
4. Transport: PA(12:0/18:1(9Z)) [Endoplasmic Reticulum] => PA(12:0/18:1(9Z)) [Mitochondrial Outer Membrane]; transporter: ERMES COMPLEX (MMM1, MDM12, MDM10, MDM34)
5. Transport: PA(12:0/18:1(9Z)) [Mitochondrial Outer Membrane] => PA(12:0/18:1(9Z)) [Inner Membrane]; transporter: Ups1/Mdm35p heterodimer (UPS1, MDM35)
6. PA(12:0/18:1(9Z)) + Cytidine triphosphate + Hydrogen Ion => CDP-DG(12:0/18:1(9Z)) + Pyrophosphate; catalysed by Phosphatidate cytidylyltransferase (CDS1, TAM41); EC 2.7.7.41
7. CDP-DG(12:0/18:1(9Z)) + Glycerol 3-phosphate => Cytidine monophosphate + Hydrogen Ion + PGP(12:0/18:1(9Z)); catalysed by CDP-diacylglycerol--glycerol-3-phosphate 3-phosphatidyltransferase (PGS1); EC 2.7.8.5
8. Water + PGP(12:0/18:1(9Z)) => Phosphate + PG(12:0/18:1(9Z)); catalysed by Phosphatidylglycerophosphatase GEP4, mitochondrial (GEP4); EC 3.1.3.27
9. CDP-DG(20:0/20:1(11Z)) + PG(12:0/18:1(9Z)) => Cytidine monophosphate + CL(12:0/18:1(9Z)/20:0/20:1(11Z)) + Hydrogen Ion; catalysed by Cardiolipin synthase (CMP-forming) (CRD1); EC 2.7.8.41
10. CL(12:0/18:1(9Z)/20:0/20:1(11Z)) => CL(12:0/18:1(9Z)/20:0/20:1(11Z)) (the change is not specified)
11. CL(12:0/18:1(9Z)/20:0/20:1(11Z)) => 1-MLCL(0:0/16:0/16:0/16:0); catalysed by lipase Cldp1 (CENPK1137D_3078)
12. 1-MLCL(0:0/16:0/16:0/16:0) => 2-MLCL(16:0/16:0/16:0/0:0)
13. 2-MLCL(16:0/16:0/16:0/0:0) => 2-MLCL(16:0/16:0/16:0/0:0) (the change is not specified)
14. 2-MLCL(16:0/16:0/16:0/0:0) => CL(12:0/18:1(9Z)/20:0/20:1(11Z)); catalysed by transacylase Taz1p (CENPK1137D_1833)

## Proteins
Glycerol-3-phosphate O-acyltransferase 2 (GPT2, P36148); Glycerol-3-phosphate O-acyltransferase 1 (SCT1, P32784); acyl-CoA:lyso-phospholipid acyltransferase (ALE1, Q08548); Probable 1-acyl-sn-glycerol-3-phosphate acyltransferase (SLC1, P33333); Lipase 4 (TGL4, P36165); Lysophosphatidic acid:oleoyl-CoA acyltransferase 1 (LOA1, Q06508); Lipase 5 (TGL5, Q12043); CDP-diacylglycerol--glycerol-3-phosphate 3-phosphatidyltransferase (PGS1, P25578); Phosphatidate cytidylyltransferase, mitochondrial (TAM41, P53230); Phosphatidylglycerophosphatase GEP4, mitochondrial (GEP4, P38812); Protein UPS1, mitochondrial (UPS1, Q05776); Mitochondrial distribution and morphology protein 34 (MDM34, P53083); Phosphatidate cytidylyltransferase (CDS1, P38221); Mitochondrial distribution and morphology protein 35 (MDM35, O60200); Maintenance of mitochondrial morphology protein 1 (MMM1, P41800); Mitochondrial distribution and morphology protein 10 (MDM10, P18409); Mitochondrial distribution and morphology protein 12 (MDM12, Q92328); Cardiolipin synthase (CMP-forming) (CRD1, Q07560); lipase Cldp1 (CENPK1137D_3078, N1P9W4); transacylase Taz1p (CENPK1137D_1833, N1NWI7)

## Metabolites
(2E)-Hexadecenoyl-CoA; 1-MLCL(0:0/16:0/16:0/16:0); 1-palmitoylglycerol 3-phosphate; 2-MLCL(16:0/16:0/16:0/0:0); CDP-DG(12:0/18:1(9Z)); CDP-DG(20:0/20:1(11Z)); CL(12:0/18:1(9Z)/20:0/20:1(11Z)); Coenzyme A; Cytidine monophosphate; Cytidine triphosphate; Glycerol 3-phosphate; Glycerone phosphate; Hydrogen Ion; NADP; NADPH; PA(12:0/18:1(9Z)); PG(12:0/18:1(9Z)); PGP(12:0/18:1(9Z)); Palmityl-CoA; Phosphate; Pyrophosphate; Water

## Summary
The biosynthesis of cardiolipin (CL) begins in the endoplasmic reticulum. Glycerone phosphate interacts with an NADPH resulting in the release of NADP and glycerol 3-phosphate. Glycerol 3-phosphate reacts with glycerol-3-phosphate O-acyltransferase resulting in the release of 1-acyl-sn-glycerol 3-phosphate (lysophosphatidic acid or LysoPA). The resulting compound reacts with an acyl-CoA via lysophosphatidate acyltransferase, resulting in the release of a phosphatidic acid (PA or 1,2-diacyl-sn-glycerol 3-phosphate). Phosphatidic acid is transported to the mitochondrial outer membrane. Once in, it gets transported into the mitochondrial inner membrane. The phosphatidic acid reacts with cytidine triphosphate through a phosphatidate cytidyltransferase resulting in the release of a CDP-diacylglycerol (CDP-DG). The resulting compound reacts with a glycerol 3-phosphate through a CDP-diacylglycerol-glycerol-3-phosphate 3-phosphatidyltransferase resulting in the release of cytidine monophosphate and phosphatidylglycerophosphate (PGP). PGP reacts with phosphatidylglycerophosphatase GEP4 resulting in the release of phosphatidylglycerol (PG). PG reacts with a CDP-DG through a cardiolipin synthase resulting in the release of CL and cytidine monophosphate. Cardiolipin remodelling begins with the removal of an acyl chain to form 1-monolysocardiolipin (1-MLCL) via the lipase Cld1p. This is followed by the enzyme Taz1p transferring an acyl chain from a phospholipid (e.g. phosphatidylcholine) to reform cardiolipin.

## References
PMID 8196651, PMID 7961476, PMID 15210723, PMID 7476212, PMID 8789261, PMID 9169874, PMID 11544256, PMID 8196765, PMID 24374639, PMID 7608137, PMID 1332308, PMID 8972579, PMID 8203164